hypotaurine degradation in an organism or community that the file does not name
Subsystem of L_lactis_310 (DriesClose/Validation-PaRMMoSaHN), a genome-scale metabolic model of an organism or community that the file does not name. It holds 24 reactions and 1 gene.

- H2O + NADP + 2,5-Dioxopentanoate <=> 2 H+ + 2-Oxoglutarate + NADPH in the cytosol. 2,5-dioxopentanoate:NADP+ 5-oxidoreductase (EC 1.2.1.3, 1.1.1.70), encoded by MAHDIM_12250.
- H2O + NAD + Acetaldehyde => 2 H+ + NADH + Acetate in the cytosol. Acetaldehyde:NAD+ oxidoreductase (EC 1.2.1.3, 1.1.1.70), encoded by MAHDIM_12250.
- 2 H+ + NADH + beta-Alanine <=> H2O + NAD + 3-Aminopropanal in the cytosol. 3-aminopropanal:NAD+ oxidoreductase (EC 1.2.1.3, 1.1.1.70), encoded by MAHDIM_12250.
- H2O + NAD + D-Glyceraldehyde => 2 H+ + NADH + Glycerate in the cytosol. D-Glyceraldehyde:NAD+ oxidoreductase (EC 1.2.1.3, 1.1.1.70), encoded by MAHDIM_12250.
- H2O + NADP + 4-Aminobutanal => 2 H+ + NADPH + GABA in the cytosol. 4-Aminobutyraldehyde:NAD+ oxidoreductase (EC 1.2.1.3, 1.1.1.70), encoded by MAHDIM_12250.
- H2O + NAD + 4-Aminobutanal => 2 H+ + NADH + GABA in the cytosol. 4-aminobutanal:NAD+ 1-oxidoreductase (EC 1.2.1.3, 1.1.1.70), encoded by MAHDIM_12250.
- H2O + NAD + Indoleacetaldehyde <=> 2 H+ + NADH + Indoleacetate in the cytosol. Indole-3-acetaldehyde:NAD+ oxidoreductase (EC 1.2.1.3, 1.1.1.70), encoded by MAHDIM_12250.
- H2O + NAD + 2-Propyn-1-al <=> 2 H+ + NADH + Propynoate in the cytosol. 2-Propyn-1-al:NAD+ oxidoreductase (EC 1.2.1.3, 1.1.1.70), encoded by MAHDIM_12250.
- 2 H2O + NAD + Glucurone => 3 H+ + NADH + D-Glucarate in the cytosol. D-Glucuronolactone:NAD+ oxidoreductase (EC 1.2.1.3, 1.1.1.70), encoded by MAHDIM_12250.
- H2O + NAD + 4-Trimethylammoniobutanal <=> 2 H+ + NADH + gamma-butyrobetaine in the cytosol. 4-Trimethylammoniobutanal:NAD+ 1-oxidoreductase (EC 1.2.1.3, 1.1.1.70), encoded by MAHDIM_12250.
- H2O + NAD + Protocatechuatealdehyde <=> 2 H+ + NADH + Homoprotocatechuate in the cytosol. 3,4-Dihydroxyphenylacetaldehyde:NAD+ oxidoreductase (EC 1.2.1.3, 1.1.1.70), encoded by MAHDIM_12250.
- H2O + NAD + 3-Oxo-2-methylpropanoate <=> 2 H+ + NADH + Methylmalonate in the cytosol. (S)-Methylmalonate semialdehyde:NAD+ oxidoreductase (EC 1.2.1.3, 1.1.1.70), encoded by MAHDIM_12250.
- H2O + NAD + Imidazole acetaldehyde <=> 2 H+ + NADH + 4-Imidazoleacetate in the cytosol. Imidazole acetaldehyde:NAD+ oxidoreductase (EC 1.2.1.3, 1.1.1.70), encoded by MAHDIM_12250.
- H2O + NAD + 3alpha,7alpha-Dihydroxy-5beta-cholestan-26-al <=> 2 H+ + NADH + 3alpha,7alpha-Dihydroxy-5beta-cholestanate in the cytosol. 3alpha,7alpha-Dihydroxy-5beta-cholestan-26-al:NAD+ oxidoreductase (EC 1.2.1.3, 1.1.1.70), encoded by MAHDIM_12250.
- H2O + NAD + 3,4-Dihydroxymandelaldehyde <=> 2 H+ + NADH + Dihydroxymandelic acid in the cytosol. 3,4-Dihydroxymandelaldehyde:NAD+ oxidoreductase (EC 1.2.1.3, 1.1.1.70), encoded by MAHDIM_12250.
- H2O + NAD + 3-Methoxy-4-hydroxyphenylglycolaldehyde <=> 2 H+ + NADH + Vanillylmandelic acid in the cytosol. 3-Methoxy-4-hydroxyphenylglycolaldehyde:NAD+ oxidoreductase (EC 1.2.1.3, 1.1.1.70), encoded by MAHDIM_12250.
- H2O + NAD + 5-Hydroxyindoleacetaldehyde <=> 2 H+ + NADH + 5-Hydroxyindoleacetate in the cytosol. 5-Hydroxyindoleacetaldehyde:NAD+ oxidoreductase (EC 1.2.1.3, 1.1.1.70), encoded by MAHDIM_12250.
- H2O + NAD + N4-Acetylaminobutanal <=> 2 H+ + NADH + 4-Acetamidobutanoate in the cytosol. N4-Acetylaminobutanal:NAD+ oxidoreductase (EC 1.2.1.3, 1.1.1.70), encoded by MAHDIM_12250.
- H2O + NAD + 2-Chloroethanal <=> 2 H+ + NADH + Chloroacetic acid in the cytosol. Chloroacetaldehyde:NAD+ oxidoreductase (EC 1.2.1.3, 1.1.1.70), encoded by MAHDIM_12250.
- H2O + NAD + Perillaldehyde <=> 2 H+ + NADH + Perillic acid in the cytosol. Aldehyde:NAD+ oxidoreductase (EC 1.2.1.3, 1.1.1.70), encoded by MAHDIM_12250.
- H2O + NAD + octanal <=> 2 H+ + NADH + octanoate in the cytosol. 1-octanal dehydrogenase (NAD+) (EC 1.2.1.3, 1.1.1.70), encoded by MAHDIM_12250.
- H2O + NAD + 1-Octanal <=> 2 H+ + NADH + octanoate in the cytosol. fatty aldehyde dehydrogenase (EC 1.2.1.3, 1.1.1.70), encoded by MAHDIM_12250.
- H2O + NAD + 3-Butyn-1-al <=> 2 H+ + NADH + 3-Butynoate in the cytosol. 3-Butyn-1-al:NAD+ oxidoreductase (EC 1.2.1.3, 1.1.1.70), encoded by MAHDIM_12250.
- H2O + NAD + 2-Oxopropanal => 2 H+ + Pyruvate + NADH in the cytosol. ALDEHYDE DEHYDROGENASE (EC 1.2.1.3, 1.1.1.70), encoded by MAHDIM_12250.